One subsystem of 1-D-2-2s-3 (bnsb-lab-iith/NAViFluX), a genome-scale metabolic model of Aspergillus fumigatus Af293: 4 reactions and 2 genes.
The model file names no subsystems; reactions are grouped by the subsystem or pathway that their identifiers have in BiGG, VMH, KEGG or MetaCyc, so a group may be only a fragment of its pathway.

1. 3,4-dihydroxybenzoate carboxy-lyase (catechol-forming); Protocatechuate carboxy-lyase, EC 4.1.1.63
   3,4-dihydroxybenzoate → CO2 + catechol  (cytosol)
   Rhea 22419; KEGG R00822

2. catechol:oxygen 2,3-oxidoreductase (decyclizing), EC 1.13.11.2
   oxygen + catechol → (2E,4E-2-hydroxy-6-oxohexa-2,4-dienoate  (cytosol)
   Rhea 17340; KEGG R00816

3. (S)-3-Hydroxybutanoyl-CoA:NADP+ oxidoreductase, EC 1.1.1.157
   NADP(+) + (S)-3-Hydroxybutanoyl-CoA ⇌ NADPH + acetoacetyl-CoA  (mitochondrion)
   Genes: AFUA_4G04410
   Rhea 16200; KEGG R01976

4. 2,3-dihydroxybenzoate carboxy-lyase, EC 4.1.1.46
   2,3-dihydroxybenzoate → CO2 + catechol  (cytosol)
   Genes: AFUA_7G05840
   Rhea 21495; KEGG R00821

Subsystem: Benzoate degradation